# RNA degradation - Yersinia pestis Angola
KEGG pathway ypg03018
Organism: Yersinia pestis Angola (Prokaryotes > Bacteria > Enterobacteria > Yersinia)
Genes are placed on KEGG's reference pathway by orthology. The organism may not use every step.
Class: Genetic Information Processing > Folding, sorting and degradation

The correct processing, quality control and turnover of cellular RNA molecules are critical to many aspects in the expression of genetic information. In eukaryotes, two major pathways of mRNA decay exist and both pathways are initiated by poly(A) shortening of the mRNA. In the 5' to 3' pathway, this is followed by decapping which then permits the 5' to 3' exonucleolytic degradation of transcripts. In the 3' to 5' pathway, the exosome, a large multisubunit complex, plays a key role. The exosome exists in archaeal cells, too. In bacteria, endoribonuclease E, a key enzyme involved in RNA decay and processing, organizes a protein complex called degradosome. RNase E or R interacts with the phosphate-dependent exoribonuclease polynucleotide phosphorylase, DEAD-box helicases, and additional factors in the RNA-degrading complex.

Genes
- nudH (YpAngola_A3241): (di)nucleoside polyphosphate hydrolase [K08311; EC 3.6.1.-]
- rne (YpAngola_A3507): ribonuclease E [K08300; EC 3.1.26.12]
- rhlB (YpAngola_A0509): ATP-dependent RNA helicase RhlB [K03732; EC 5.6.2.7]
- eno (YpAngola_A0979): phosphopyruvate hydratase [K01689; EC 4.2.1.11]
- pnp (YpAngola_A3999): polyribonucleotide nucleotidyltransferase [K00962; EC 2.7.7.8]
- rnr (YpAngola_A0692): ribonuclease R [K12573; EC 3.1.13.1]
- YpAngola_A4001: ATP-dependent RNA helicase, DEAD/DEAH box family [K05592; EC 5.6.2.7]
- recQ (YpAngola_A0555): ATP-dependent DNA helicase RecQ [K03654; EC 5.6.2.4]
- rho (YpAngola_A0511): transcription termination factor Rho [K03628]
- pfkA (YpAngola_A0088): 6-phosphofructokinase [K00850; EC 2.7.1.11]
- dnaK (YpAngola_A0797): chaperone protein DnaK [K04043]
- groL (YpAngola_A0722): chaperonin GroL [K04077; EC 5.6.1.7]
- hfq (YpAngola_A0699): RNA chaperone Hfq [K03666]
- ppk (YpAngola_A3113): polyphosphate kinase [K00937; EC 2.7.4.1]
- pcnB (YpAngola_A1008): poly(A) polymerase [K00970; EC 2.7.7.19]
